SRR9274653.asm1 (Gibbons-Lab/2021_microbiome_course_data): Transport of unknown mechanism
Organism: an organism or community that the file does not name
3 reactions and 1 gene.
The model file names no subsystems; reactions are grouped by the subsystem or pathway that their identifiers have in BiGG, VMH, KEGG or MetaCyc, so a group may be only a fragment of its pathway.

reaction | equation | compartment | EC | gene rule | PMID
ADtr: Acetamide transport, extracellular | Acetamide [extracellular space] -> Acetamide [cytosol] | several | - | - | -
BTNTe: Release of biotin across the basolatral membrane | Biotin [cytosol] <-> Biotin [extracellular space] | several | - | k141_0_265 | -
IBTOLt | Isobutanol [cytosol] -> Isobutanol [extracellular space] | several | - | - | -